# Fatty acid metabolism - Lacunisphaera limnophila
KEGG pathway obg01212
Organism: Lacunisphaera limnophila (Prokaryotes > Bacteria > Verrucomicrobiota > Lacunisphaera)
Genes are placed on KEGG's reference pathway by orthology. The organism may not use every step.
Class: Pathway map

## Fatty acid biosynthesis, elongation (module M00083, complete in this genome)
1. Acetyl-[acyl-carrier protein] + Malonyl-[acyl-carrier protein] => Acetoacetyl-[acp]. Acetyl-[acyl-carrier protein] + Malonyl-[acyl-carrier protein] <=> Acetoacetyl-[acp] + CO2 + Acyl-carrier protein (R04355, EC 2.3.1.179, 2.3.1.41). Catalysed by 3-oxoacyl-[acyl-carrier-protein] synthase I: fabB (Verru16b_01987); 3-oxoacyl-[acyl-carrier-protein] synthase II: fabF_1 (Verru16b_01912), fabF_2 (Verru16b_02264), fabF_3 (Verru16b_02920).
2. Acetoacetyl-[acp] => (3R)-3-Hydroxybutanoyl-[acyl-carrier protein]. (3R)-3-Hydroxybutanoyl-[acyl-carrier protein] + NADP+ <=> Acetoacetyl-[acp] + NADPH + H+ (R04533, EC 1.1.1.100). Catalysed by 3-oxoacyl-[acyl-carrier protein] reductase: ycdF (Verru16b_00788), Verru16b_01835, fabG_5 (Verru16b_02262).
3. (3R)-3-Hydroxybutanoyl-[acyl-carrier protein] => But-2-enoyl-[acyl-carrier protein]. (3R)-3-Hydroxybutanoyl-[acyl-carrier protein] <=> But-2-enoyl-[acyl-carrier protein] + H2O (R04428, EC 4.2.1.59). Catalysed by 3-hydroxyacyl-[acyl-carrier-protein] dehydratase: fabZ_2 (Verru16b_02925); UDP-3-O-[3-hydroxymyristoyl] N-acetylglucosamine deacetylase / 3-hydroxyacyl-[acyl-carrier-protein] dehydratase: lpxC (Verru16b_03542).
4. But-2-enoyl-[acyl-carrier protein] => Butyryl-[acp]. Butyryl-[acp] + NAD+ <=> But-2-enoyl-[acyl-carrier protein] + NADH + H+ (R04429, EC 1.3.1.9). Catalysed by enoyl-[acyl-carrier protein] reductase I: fabI (Verru16b_02926); enoyl-[acyl-carrier protein] reductase / trans-2-enoyl-CoA reductase (NAD+): Verru16b_02515. Alternatively: Butyryl-[acp] + NADP+ <=> But-2-enoyl-[acyl-carrier protein] + NADPH + H+ (R04430, EC 1.3.1.10). Catalysed by enoyl-[acyl-carrier protein] reductase I: fabI.
5. Butyryl-[acp] + Malonyl-[acyl-carrier protein] => 3-Oxohexanoyl-[acp]. Butyryl-[acp] + Malonyl-[acyl-carrier protein] <=> 3-Oxohexanoyl-[acp] + CO2 + Acyl-carrier protein (R04952, EC 2.3.1.179, 2.3.1.41). Catalysed by 3-oxoacyl-[acyl-carrier-protein] synthase I: fabB; 3-oxoacyl-[acyl-carrier-protein] synthase II: fabF_1, fabF_2, fabF_3.
6. 3-Oxohexanoyl-[acp] => (3R)-3-Hydroxyhexanoyl-[acyl-carrier protein]. (3R)-3-Hydroxyhexanoyl-[acyl-carrier protein] + NADP+ <=> 3-Oxohexanoyl-[acp] + NADPH + H+ (R04953, EC 1.1.1.100). Catalysed by 3-oxoacyl-[acyl-carrier protein] reductase: ycdF, Verru16b_01835, fabG_5.
7. (3R)-3-Hydroxyhexanoyl-[acyl-carrier protein] => trans-Hex-2-enoyl-[acp]. (3R)-3-Hydroxyhexanoyl-[acyl-carrier protein] <=> trans-Hex-2-enoyl-[acp] + H2O (R04954, EC 4.2.1.59). Catalysed by 3-hydroxyacyl-[acyl-carrier-protein] dehydratase: fabZ_2; UDP-3-O-[3-hydroxymyristoyl] N-acetylglucosamine deacetylase / 3-hydroxyacyl-[acyl-carrier-protein] dehydratase: lpxC.
8. trans-Hex-2-enoyl-[acp] => Hexanoyl-[acp]. Hexanoyl-[acp] + NAD+ <=> trans-Hex-2-enoyl-[acp] + NADH + H+ (R04955, EC 1.3.1.9). Catalysed by enoyl-[acyl-carrier protein] reductase I: fabI; enoyl-[acyl-carrier protein] reductase / trans-2-enoyl-CoA reductase (NAD+): Verru16b_02515. Alternatively: Hexanoyl-[acp] + NADP+ <=> trans-Hex-2-enoyl-[acp] + NADPH + H+ (R04956, EC 1.3.1.10). Catalysed by enoyl-[acyl-carrier protein] reductase I: fabI.
9. Hexanoyl-[acp] + Malonyl-[acyl-carrier protein] => 3-Oxooctanoyl-[acp]. Hexanoyl-[acp] + Malonyl-[acyl-carrier protein] <=> 3-Oxooctanoyl-[acp] + CO2 + Acyl-carrier protein (R04957, EC 2.3.1.179, 2.3.1.41). Catalysed by 3-oxoacyl-[acyl-carrier-protein] synthase I: fabB; 3-oxoacyl-[acyl-carrier-protein] synthase II: fabF_1, fabF_2, fabF_3.
10. 3-Oxooctanoyl-[acp] => (3R)-3-Hydroxyoctanoyl-[acyl-carrier protein]. (3R)-3-Hydroxyoctanoyl-[acyl-carrier protein] + NADP+ <=> 3-Oxooctanoyl-[acp] + NADPH + H+ (R04536, EC 1.1.1.100). Catalysed by 3-oxoacyl-[acyl-carrier protein] reductase: ycdF, Verru16b_01835, fabG_5.
11. (3R)-3-Hydroxyoctanoyl-[acyl-carrier protein] => trans-Oct-2-enoyl-[acp]. (3R)-3-Hydroxyoctanoyl-[acyl-carrier protein] <=> trans-Oct-2-enoyl-[acp] + H2O (R04537, EC 4.2.1.59). Catalysed by 3-hydroxyacyl-[acyl-carrier-protein] dehydratase: fabZ_2; UDP-3-O-[3-hydroxymyristoyl] N-acetylglucosamine deacetylase / 3-hydroxyacyl-[acyl-carrier-protein] dehydratase: lpxC.
12. trans-Oct-2-enoyl-[acp] => Octanoyl-[acp]. Octanoyl-[acp] + NAD+ <=> trans-Oct-2-enoyl-[acp] + NADH + H+ (R04958, EC 1.3.1.9). Catalysed by enoyl-[acyl-carrier protein] reductase I: fabI; enoyl-[acyl-carrier protein] reductase / trans-2-enoyl-CoA reductase (NAD+): Verru16b_02515. Alternatively: Octanoyl-[acp] + NADP+ <=> trans-Oct-2-enoyl-[acp] + NADPH + H+ (R04959, EC 1.3.1.10). Catalysed by enoyl-[acyl-carrier protein] reductase I: fabI.
13. Octanoyl-[acp] + Malonyl-[acyl-carrier protein] => 3-Oxodecanoyl-[acp]. Octanoyl-[acp] + Malonyl-[acyl-carrier protein] <=> 3-Oxodecanoyl-[acp] + CO2 + Acyl-carrier protein (R04960, EC 2.3.1.179, 2.3.1.41). Catalysed by 3-oxoacyl-[acyl-carrier-protein] synthase I: fabB; 3-oxoacyl-[acyl-carrier-protein] synthase II: fabF_1, fabF_2, fabF_3.
14. 3-Oxodecanoyl-[acp] => (3R)-3-Hydroxydecanoyl-[acyl-carrier protein]. (3R)-3-Hydroxydecanoyl-[acyl-carrier protein] + NADP+ <=> 3-Oxodecanoyl-[acp] + NADPH (R04534, EC 1.1.1.100). Catalysed by 3-oxoacyl-[acyl-carrier protein] reductase: ycdF, Verru16b_01835, fabG_5.
15. (3R)-3-Hydroxydecanoyl-[acyl-carrier protein] => trans-Dec-2-enoyl-[acp]. (3R)-3-Hydroxydecanoyl-[acyl-carrier protein] <=> trans-Dec-2-enoyl-[acp] + H2O (R04535, EC 4.2.1.59). Catalysed by 3-hydroxyacyl-[acyl-carrier-protein] dehydratase: fabZ_2; UDP-3-O-[3-hydroxymyristoyl] N-acetylglucosamine deacetylase / 3-hydroxyacyl-[acyl-carrier-protein] dehydratase: lpxC.
16. trans-Dec-2-enoyl-[acp] => Decanoyl-[acp]. Decanoyl-[acp] + NAD+ <=> trans-Dec-2-enoyl-[acp] + NADH + H+ (R04961, EC 1.3.1.9). Catalysed by enoyl-[acyl-carrier protein] reductase I: fabI; enoyl-[acyl-carrier protein] reductase / trans-2-enoyl-CoA reductase (NAD+): Verru16b_02515. Alternatively: Decanoyl-[acp] + NADP+ <=> trans-Dec-2-enoyl-[acp] + NADPH + H+ (R04962, EC 1.3.1.10). Catalysed by enoyl-[acyl-carrier protein] reductase I: fabI.
17. Decanoyl-[acp] + Malonyl-[acyl-carrier protein] => 3-Oxododecanoyl-[acp]. Decanoyl-[acp] + Malonyl-[acyl-carrier protein] <=> 3-Oxododecanoyl-[acp] + CO2 + Acyl-carrier protein (R04963, EC 2.3.1.179, 2.3.1.41). Catalysed by 3-oxoacyl-[acyl-carrier-protein] synthase I: fabB; 3-oxoacyl-[acyl-carrier-protein] synthase II: fabF_1, fabF_2, fabF_3.
18. 3-Oxododecanoyl-[acp] => (3R)-3-Hydroxydodecanoyl-[acyl-carrier protein]. (3R)-3-Hydroxydodecanoyl-[acyl-carrier protein] + NADP+ <=> 3-Oxododecanoyl-[acp] + NADPH + H+ (R04964, EC 1.1.1.100). Catalysed by 3-oxoacyl-[acyl-carrier protein] reductase: ycdF, Verru16b_01835, fabG_5.
19. (3R)-3-Hydroxydodecanoyl-[acyl-carrier protein] => trans-Dodec-2-enoyl-[acp]. (3R)-3-Hydroxydodecanoyl-[acyl-carrier protein] <=> trans-Dodec-2-enoyl-[acp] + H2O (R04965, EC 4.2.1.59). Catalysed by 3-hydroxyacyl-[acyl-carrier-protein] dehydratase: fabZ_2; UDP-3-O-[3-hydroxymyristoyl] N-acetylglucosamine deacetylase / 3-hydroxyacyl-[acyl-carrier-protein] dehydratase: lpxC.
20. trans-Dodec-2-enoyl-[acp] => Dodecanoyl-[acyl-carrier protein]. Dodecanoyl-[acyl-carrier protein] + NAD+ <=> trans-Dodec-2-enoyl-[acp] + NADH + H+ (R04724, EC 1.3.1.9). Catalysed by enoyl-[acyl-carrier protein] reductase I: fabI; enoyl-[acyl-carrier protein] reductase / trans-2-enoyl-CoA reductase (NAD+): Verru16b_02515. Alternatively: Dodecanoyl-[acyl-carrier protein] + NADP+ <=> trans-Dodec-2-enoyl-[acp] + NADPH + H+ (R04725, EC 1.3.1.10). Catalysed by enoyl-[acyl-carrier protein] reductase I: fabI.
21. Dodecanoyl-[acyl-carrier protein] + Malonyl-[acyl-carrier protein] => 3-Oxotetradecanoyl-[acp]. Dodecanoyl-[acyl-carrier protein] + Malonyl-[acyl-carrier protein] <=> 3-Oxotetradecanoyl-[acp] + CO2 + Acyl-carrier protein (R04726, EC 2.3.1.179, 2.3.1.41). Catalysed by 3-oxoacyl-[acyl-carrier-protein] synthase I: fabB; 3-oxoacyl-[acyl-carrier-protein] synthase II: fabF_1, fabF_2, fabF_3.
22. 3-Oxotetradecanoyl-[acp] => (3R)-3-Hydroxytetradecanoyl-[acyl-carrier protein]. (3R)-3-Hydroxytetradecanoyl-[acyl-carrier protein] + NADP+ <=> 3-Oxotetradecanoyl-[acp] + NADPH + H+ (R04566, EC 1.1.1.100). Catalysed by 3-oxoacyl-[acyl-carrier protein] reductase: ycdF, Verru16b_01835, fabG_5.
23. (3R)-3-Hydroxytetradecanoyl-[acyl-carrier protein] => trans-Tetradec-2-enoyl-[acp]. (3R)-3-Hydroxytetradecanoyl-[acyl-carrier protein] <=> trans-Tetradec-2-enoyl-[acp] + H2O (R04568, EC 4.2.1.59). Catalysed by 3-hydroxyacyl-[acyl-carrier-protein] dehydratase: fabZ_2; UDP-3-O-[3-hydroxymyristoyl] N-acetylglucosamine deacetylase / 3-hydroxyacyl-[acyl-carrier-protein] dehydratase: lpxC.
24. trans-Tetradec-2-enoyl-[acp] => Tetradecanoyl-[acp]. Tetradecanoyl-[acp] + NAD+ <=> trans-Tetradec-2-enoyl-[acp] + NADH + H+ (R04966, EC 1.3.1.9). Catalysed by enoyl-[acyl-carrier protein] reductase I: fabI; enoyl-[acyl-carrier protein] reductase / trans-2-enoyl-CoA reductase (NAD+): Verru16b_02515. Alternatively: Tetradecanoyl-[acp] + NADP+ <=> trans-Tetradec-2-enoyl-[acp] + NADPH + H+ (R04967, EC 1.3.1.10). Catalysed by enoyl-[acyl-carrier protein] reductase I: fabI.
25. Tetradecanoyl-[acp] + Malonyl-[acyl-carrier protein] => 3-Oxohexadecanoyl-[acp]. Tetradecanoyl-[acp] + Malonyl-[acyl-carrier protein] <=> 3-Oxohexadecanoyl-[acp] + CO2 + Acyl-carrier protein (R04968, EC 2.3.1.179, 2.3.1.41). Catalysed by 3-oxoacyl-[acyl-carrier-protein] synthase I: fabB; 3-oxoacyl-[acyl-carrier-protein] synthase II: fabF_1, fabF_2, fabF_3.
26. 3-Oxohexadecanoyl-[acp] => (3R)-3-Hydroxypalmitoyl-[acyl-carrier protein]. (3R)-3-Hydroxypalmitoyl-[acyl-carrier protein] + NADP+ <=> 3-Oxohexadecanoyl-[acp] + NADPH + H+ (R04543, EC 1.1.1.100). Catalysed by 3-oxoacyl-[acyl-carrier protein] reductase: ycdF, Verru16b_01835, fabG_5.
27. (3R)-3-Hydroxypalmitoyl-[acyl-carrier protein] => trans-Hexadec-2-enoyl-[acp]. (3R)-3-Hydroxypalmitoyl-[acyl-carrier protein] <=> trans-Hexadec-2-enoyl-[acp] + H2O (R04544, EC 4.2.1.59). Catalysed by 3-hydroxyacyl-[acyl-carrier-protein] dehydratase: fabZ_2; UDP-3-O-[3-hydroxymyristoyl] N-acetylglucosamine deacetylase / 3-hydroxyacyl-[acyl-carrier-protein] dehydratase: lpxC.
28. trans-Hexadec-2-enoyl-[acp] => Hexadecanoyl-[acp]. Hexadecanoyl-[acp] + NAD+ <=> trans-Hexadec-2-enoyl-[acp] + NADH + H+ (R04969, EC 1.3.1.9). Catalysed by enoyl-[acyl-carrier protein] reductase I: fabI; enoyl-[acyl-carrier protein] reductase / trans-2-enoyl-CoA reductase (NAD+): Verru16b_02515. Alternatively: Hexadecanoyl-[acp] + NADP+ <=> trans-Hexadec-2-enoyl-[acp] + NADPH + H+ (R04970, EC 1.3.1.10). Catalysed by enoyl-[acyl-carrier protein] reductase I: fabI.

## Fatty acid biosynthesis, initiation (module M00082, partly present)
1. Acetyl-CoA => Malonyl-CoA. ATP + Acetyl-CoA + HCO3- <=> ADP + Orthophosphate + Malonyl-CoA (R00742, EC 6.4.1.2). Catalysed by acetyl-CoA carboxylase carboxyl transferase subunit alpha: accA (Verru16b_00118); acetyl-CoA carboxylase carboxyl transferase subunit beta: accD (Verru16b_02611); acetyl-CoA carboxylase biotin carboxyl carrier protein: accB (Verru16b_02135).
2. Malonyl-CoA => Malonyl-[acyl-carrier protein]. Malonyl-CoA + Acyl-carrier protein <=> CoA + Malonyl-[acyl-carrier protein] (R01626, EC 2.3.1.39). Catalysed by [acyl-carrier-protein] S-malonyltransferase: pksC (Verru16b_02931).
3. From the substrate of step 1: Acetyl-CoA => Acetyl-[acyl-carrier protein]. Reaction R01624. No gene is listed for this step.
4. Acetyl-[acyl-carrier protein] + Malonyl-[acyl-carrier protein] => Acetoacetyl-[acp]. Reaction R04355 (fabB, fabF_1, fabF_2, fabF_3), as in step 1 of module M00083.
  Alternative to steps 3-4: Acetyl-CoA + Malonyl-[acyl-carrier protein] => Acetoacetyl-[acp]. Acetyl-CoA + Malonyl-[acyl-carrier protein] <=> Acetoacetyl-[acp] + CoA + CO2 (R10707, EC 2.3.1.180). Catalysed by 3-oxoacyl-[acyl-carrier-protein] synthase III: fabH_1 (Verru16b_02490).

## Further reactions
  Hexadecanoyl-[acp] => 3-Oxostearoyl-[acp]. Hexadecanoyl-[acp] + Malonyl-[acyl-carrier protein] <=> 3-Oxostearoyl-[acp] + Acyl-carrier protein + CO2 (R07762, EC 2.3.1.179, 2.3.1.41). Catalysed by 3-oxoacyl-[acyl-carrier-protein] synthase I: fabB; 3-oxoacyl-[acyl-carrier-protein] synthase II: fabF_1, fabF_2, fabF_3.
  3-Oxostearoyl-[acp] => (3R)-3-Hydroxyoctadecanoyl-[acyl-carrier protein]. 3-Oxostearoyl-[acp] + NADPH + H+ <=> (3R)-3-Hydroxyoctadecanoyl-[acyl-carrier protein] + NADP+ (R07763, EC 1.1.1.100). Catalysed by 3-oxoacyl-[acyl-carrier protein] reductase: ycdF, Verru16b_01835, fabG_5.
  (3R)-3-Hydroxyoctadecanoyl-[acyl-carrier protein] => (2E)-Octadecenoyl-[acp]. (3R)-3-Hydroxyoctadecanoyl-[acyl-carrier protein] <=> (2E)-Octadecenoyl-[acp] + H2O (R07764, EC 2.3.1.-, 4.2.1.-). Catalysed by 3-hydroxyacyl-[acyl-carrier-protein] dehydratase: fabZ_2.
  (2E)-Octadecenoyl-[acp] => Octadecanoyl-[acyl-carrier protein]. (2E)-Octadecenoyl-[acp] + NADH + H+ <=> Octadecanoyl-[acyl-carrier protein] + NAD+ (R07765, EC 1.3.1.9). Catalysed by enoyl-[acyl-carrier protein] reductase I: fabI.
  Links Stearoyl-CoA and Oleoyl-CoA. Stearoyl-CoA + 2 Ferrocytochrome b5 + Oxygen + 2 H+ <=> Oleoyl-CoA + 2 Ferricytochrome b5 + 2 H2O (R02222, EC 1.14.19.1). Catalysed by stearoyl-CoA desaturase (Delta-9 desaturase): Verru16b_00962, Verru16b_02771.

## Modules complete in this genome
  Fatty acid biosynthesis, elongation (M00083)
